One subsystem of AGORA 1.03 Bacillus thuringiensis serovar thuringiensis str. T01001, a genome-scale metabolic model of Bacillus thuringiensis serovar thuringiensis str. T01001: 7 reactions and 16 genes.

- L-arabinitol + NADP+ ⇌ L-arabinose + H+ + NADPH in the cytosol. L-arabinitol:NADP oxidoreductase, encoded by g.2101.peg.3427 or g.2101.peg.4617 or g.2101.peg.3862 or g.2101.peg.5446.
- L-arabinose ⇌ L-Ribulose in the cytosol. L-arabinose isomerase (EC 5.3.1.4, 5.3.1.5), encoded by g.2101.peg.4049 or g.2101.peg.4183 or g.2101.peg.5518 or g.2101.peg.5793.
- 2-Dehydro-3-deoxy-D-gluconate + ATP → 2-Dehydro-3-deoxy-D-gluconate 6-phosphate + ADP + H+ in the cytosol. 2-dehydro-3-deoxygluconokinase (EC 2.7.1.178, 2.7.1.45), encoded by g.2101.peg.1465.
- D-ribose ⇌ D-ribulose in the cytosol. D ribose aldose ketose isomerase, encoded by g.2101.peg.2766.
- L-Ribulose 5-phosphate ⇌ L-Xylulose 5-phosphate in the cytosol. L-ribulose-5-phosphate 3-epimerase, encoded by 527025.3.peg.5460.
- H2O + 2 NAD+ + UDPglucose ⇌ 3 H+ + 2 NADH + UDP-D-glucuronate in the cytosol. UDPglucoseNAD+ oxidoreductase, encoded by g.2101.peg.188 or g.2101.peg.1462 or g.2101.peg.3112 or g.2101.peg.5151.
- aldehydo-D-xylose ⇌ D-xylulose in the cytosol. xylose isomerase (EC 5.3.1.5), encoded by g.2101.peg.1160.

Genes: g.2101.peg.3427, g.2101.peg.4617, g.2101.peg.3862, g.2101.peg.5446, g.2101.peg.4049, g.2101.peg.4183, g.2101.peg.5518, g.2101.peg.5793, g.2101.peg.1465, g.2101.peg.2766, 527025.3.peg.5460, g.2101.peg.188, g.2101.peg.1462, g.2101.peg.3112, g.2101.peg.5151, g.2101.peg.1160

Subsystem: Pentose and glucuronate interconversions